Starch and sucrose metabolism in Propionibacterium propionicum (strain F0230a)
Subsystem of Path2Models BMID000000142675, a genome-scale metabolic model of Propionibacterium propionicum (strain F0230a). It holds 24 reactions and 28 genes.
The model assigns no subsystems; reactions are grouped by the KEGG pathway of their KEGG reaction, so a group may be only a fragment of its pathway. Arrows are two-way because the pipeline did not curate directions.

1. alpha-D-Glucose 6-phosphate ketol-isomerase (MNXR35757_i), EC 5.3.1.9
   beta-D-fructofuranose 6-phosphate(2-) <=> alpha-D-glucose 6-phosphate(2-)  (intracellular)
   Genes: HMPREF9154_2541

2. alpha-D-Glucose 1-phosphate 1,6-phosphomutase (MNXR34277_i), EC 5.4.2.10, 5.4.2.2, 5.4.2.5, 5.4.2.6, 5.4.2.8
   alpha-D-glucose 6-phosphate(2-) <=> alpha-D-glucose 1-phosphate(2-)  (intracellular)
   Genes: HMPREF9154_1435

3. UTP:alpha-D-glucose-1-phosphate uridylyltransferase (MNXR37123_i), EC 2.7.7.9
   H(+) + diphosphate(3-) + UDP-D-glucose(2-) <=> H(+) + UTP (3-) + alpha-D-glucose 1-phosphate(2-)  (intracellular)
   Genes: HMPREF9154_2602

4. CTP:alpha-D-glucose-1-phosphate cytidylyltransferase (MNXR33817_i), EC 2.7.7.33
   H(+) + diphosphate(3-) + CDP-D-glucose(2-) <=> H(+) + CTP(3-) + alpha-D-glucose 1-phosphate(2-)  (intracellular)
   Genes: HMPREF9154_3000

5. ATP:alpha-D-glucose-1-phosphate adenylyltransferase (MNXR33815_i), EC 2.7.7.27
   H(+) + ATP + alpha-D-glucose 1-phosphate(2-) <=> diphosphate(3-) + ADP-D-glucose  (intracellular)
   Genes: HMPREF9154_1179

6. ADP-glucose:1,4-alpha-D-glucan 4-alpha-D-glucosyltransferase (MNXR59368_i), EC 2.4.1.21
   linear maltodextrin + ADP <=> ADP-D-glucose + linear maltodextrin  (intracellular)
   Genes: HMPREF9154_1178

7. 1,4-alpha-D-Glucan:1,4-alpha-D-glucan 6-alpha-D-(1,4-alpha-D-glucano)-transferase (MNXR59322_i), EC 2.4.1.18
   linear maltodextrin <=> starch  (intracellular)
   Genes: HMPREF9154_1708

8. 1,4-alpha-D-Glucan:orthophosphate alpha-D-glucosyltransferase (MNXR59323_i), EC 2.4.1.1
   linear maltodextrin + alpha-D-glucose 1-phosphate(2-) <=> starch + phosphate  (intracellular)
   Genes: HMPREF9154_1705

9. 1,4-alpha-D-Glucan glucohydrolase (MNXR14893_i), EC 3.2.1.10, 3.2.1.3
   starch + H2O <=> starch + alpha-D-glucose  (intracellular)
   Genes: HMPREF9154_0315

10. R09995 (MNXR61295_i)
   alpha,alpha-trehalose <=> starch  (intracellular)
   Genes: HMPREF9154_0104 or HMPREF9154_0105 or HMPREF9154_0121 or HMPREF9154_1704

11. ATP:alpha-D-glucose 6-phosphotransferase (MNXR14890_i), EC 2.7.1.1, 2.7.1.2
   H(+) + alpha-D-glucose 6-phosphate(2-) + ADP <=> ATP + alpha-D-glucose  (intracellular)
   Genes: HMPREF9154_0309 or HMPREF9154_2711

12. sucrose alpha-glucohydrolase (MNXR11052_i), EC 3.2.1.20, 3.2.1.21, 3.2.1.22, 3.2.1.26, 3.2.1.48
   sucrose + H2O <=> beta-D-fructofuranose + alpha-D-glucose  (intracellular)
   Genes: HMPREF9154_2561 or HMPREF9154_2934 or HMPREF9154_2940

13. maltose glucohydrolase (MNXR14508_i), EC 3.2.1.20
   maltose + H2O <=> 2 alpha-D-glucose  (intracellular)
   Genes: HMPREF9154_2561 or HMPREF9154_0969

14. Isomaltose 6-alpha-D-glucanohydrolase (MNXR58100_i), EC 3.2.1.10, 3.2.1.21
   H2O + isomaltose <=> D-glucopyranose + alpha-D-glucose  (intracellular)
   Genes: HMPREF9154_0315

15. alpha-D-Glucose 6-phosphate phosphohydrolase (MNXR14892_i), EC 3.1.3.9
   H2O + alpha-D-glucose 6-phosphate(2-) <=> phosphate + alpha-D-glucose  (intracellular)
   Genes: HMPREF9154_0309 or HMPREF9154_2711

16. 1,4-alpha-D-Glucan:1,4-alpha-D-glucan 4-alpha-D-glycosyltransferase (MNXR59801_i), EC 2.4.1.25
   maltose <=> D-glucopyranose + linear maltodextrin  (intracellular)
   Genes: HMPREF9154_0969 or HMPREF9154_2561

17. Sucrose:1,4-alpha-D-glucan 4-alpha-D-glucosyltransferase (MNXR59287_i), EC 2.4.1.4
   sucrose + linear maltodextrin <=> beta-D-fructofuranose + linear maltodextrin  (intracellular)
   Genes: HMPREF9154_0828

18. alpha-maltose 1-phosphate:(1->4)-alpha-D-glucan 4-alpha-D-maltosyltransferase (MNXR61294_i), EC 2.4.99.16
   linear maltodextrin + phosphate <=> alpha-maltose 1-phosphate + linear maltodextrin  (intracellular)
   Genes: HMPREF9154_1706

19. ATP:alpha-maltose 1-phosphotransferase (MNXR19128_i), EC 2.7.1.175
   H(+) + alpha-maltose 1-phosphate + ADP <=> maltose + ATP  (intracellular)
   Genes: HMPREF9154_1707

20. ATP:D-fructose 6-phosphotransferase (MNXR35952_i), EC 2.7.1.1, 2.7.1.4
   H(+) + ADP + beta-D-fructofuranose 6-phosphate(2-) <=> beta-D-fructofuranose + ATP  (intracellular)
   Genes: HMPREF9154_1760 or HMPREF9154_2515

21. Sucrose 6-phosphate fructohydrolase (MNXR57585_i), EC 3.2.1.26, 3.2.1.-
   H2O + Sucrose 6-phosphate <=> beta-D-fructofuranose + alpha-D-glucose 6-phosphate(2-)  (intracellular)
   Genes: HMPREF9154_2934 or HMPREF9154_2940

22. UDP-glucose:NAD+ 6-oxidoreductase (MNXR24865_i), EC 1.1.1.22
   H2O + UDP-D-glucose(2-) + 2 NAD(+) <=> 3 H(+) + 2 NADH(2-) + UDP-alpha-D-glucuronate(3-)  (intracellular)
   Genes: HMPREF9154_0198 or HMPREF9154_2721

23. UDP-glucose:glycogen 4-alpha-D-glucosyltransferase (MNXR59419_i), EC 2.4.1.12
   UDP + Cellulose <=> UDP-D-glucose(2-) + Cellulose  (intracellular)
   Genes: HMPREF9154_0642

24. 2,6-beta-D-Fructan fructanohydrolase (MNXR36197_i), EC 3.2.1.65
   H2O + Levan <=> Levan  (intracellular)
   Genes: HMPREF9154_2715

Genes: HMPREF9154_2541, HMPREF9154_1435, HMPREF9154_0309, HMPREF9154_2711, HMPREF9154_2602, HMPREF9154_0198, HMPREF9154_2721, HMPREF9154_1760, HMPREF9154_2515, HMPREF9154_2934, HMPREF9154_2940, HMPREF9154_2561, HMPREF9154_0642, HMPREF9154_3000, HMPREF9154_1179, HMPREF9154_1708, HMPREF9154_0969, HMPREF9154_1705, HMPREF9154_0828, HMPREF9154_1178, HMPREF9154_2715, HMPREF9154_0315, HMPREF9154_1707, HMPREF9154_1706, HMPREF9154_0104, HMPREF9154_0105, HMPREF9154_0121, HMPREF9154_1704